Bdivergens1802A (maureencarey/paradigm): Citric Acid Cycle
Organism: an organism or community that the file does not name
11 reactions and 14 genes.
The model file names no subsystems; reactions are grouped by the subsystem or pathway that their identifiers have in BiGG, VMH, KEGG or MetaCyc, so a group may be only a fragment of its pathway.

1. Succinyl-CoA synthetase (ADP-forming) (SUCOAS), EC 6.2.1.5
   ATP + CoA + Succinate => ADP + Phosphate + Succinyl-CoA  (cytosol)
   Genes: (Bdiv_023280-t42_1-p1 and Bdiv_033740-t42_1-p1) or Bdiv_023280-t42_1-p1 or Bdiv_033740-t42_1-p1

2. Succinate dehydrogenase (SUCD1), EC 1.3.5.1
   FAD + Succinate => FADH2 + Fumarate  (cytosol)
   Genes: Bdiv_005800c-t42_1-p1 and Bdiv_027810c-t42_1-p1

3. Fumarase (FUM), EC 4.2.1.2
   Fumarate + H2O => L-Malate  (cytosol)
   Genes: Bdiv_000590-t42_1-p1

4. Malate dehydrogenase (MDH), EC 1.1.1.37, 1.1.1.299
   L-Malate + NAD+ => H+ + NADH + Oxaloacetate  (cytosol)
   Genes: Bdiv_025470-t42_1-p1

5. Citrate synthase (CS), EC 2.3.3.1, 2.3.3.16, 2.3.3.3
   Acetyl-CoA + H2O + Oxaloacetate => Citrate + CoA + H+  (cytosol)
   Genes: Bdiv_004840-t42_1-p1

6. Aconitase (half-reaction A, Citrate hydro-lyase) (ACONTa), EC 4.2.1.3
   Citrate => Cis-Aconitate + H2O  (cytosol)
   Genes: Bdiv_015480-t42_1-p1

7. Aconitase (half-reaction B, Isocitrate hydro-lyase) (ACONTb), EC 4.2.1.3
   Cis-Aconitate + H2O => Isocitrate  (cytosol)
   Genes: Bdiv_015480-t42_1-p1

8. Isocitrate dehydrogenase (NADP) (ICDHyr), EC 1.1.1.42
   Isocitrate + NADP+ => 2-Oxoglutarate + CO2 + NADPH  (cytosol)
   Genes: Bdiv_034270c-t42_1-p1

9. 2-Oxogluterate dehydrogenase (AKGDH), EC 1.8.1.4, 2.3.1.61, 1.2.1.52, 1.2.4.2
   2-Oxoglutarate + CoA + NAD+ => CO2 + NADH + Succinyl-CoA  (cytosol)
   Genes: (Bdiv_001070c-t42_1-p1 and Bdiv_005780c-t42_1-p1 and Bdiv_028300-t42_1-p1) or (Bdiv_001070c-t42_1-p1 and Bdiv_028300-t42_1-p1) or (Bdiv_005780c-t42_1-p1 and Bdiv_028300-t42_1-p1) or Bdiv_001070c-t42_1-p1 or Bdiv_005780c-t42_1-p1 or Bdiv_028300-t42_1-p1 or Bdiv_031210-t42_1-p1

10. Aconitate hydratase (ACONT), EC 4.2.1.3
   Citrate => Isocitrate  (cytosol)
   Genes: Bdiv_015480-t42_1-p1

11. Oxoglutarate dehydrogenase (dihydrolipoamide S-succinyltransferase) (AKGDb), EC 2.3.1.61
   CoA + S Succinyldihydrolipoamide => Dihydrolipoamide + Succinyl-CoA  (cytosol)
   Genes: Bdiv_028300-t42_1-p1 or Bdiv_036270c-t42_1-p1

Genes: Bdiv_000590-t42_1-p1, Bdiv_023280-t42_1-p1, Bdiv_033740-t42_1-p1, Bdiv_005800c-t42_1-p1, Bdiv_027810c-t42_1-p1, Bdiv_015480-t42_1-p1, Bdiv_028300-t42_1-p1, Bdiv_036270c-t42_1-p1, Bdiv_004840-t42_1-p1, Bdiv_001070c-t42_1-p1, Bdiv_005780c-t42_1-p1, Bdiv_031210-t42_1-p1, Bdiv_034270c-t42_1-p1, Bdiv_025470-t42_1-p1